De Novo Triacylglycerol Biosynthesis TG(21:0/a-15:0/i-12:0) (SMP0035564, PW036466)

Organism: Homo sapiens
Category: Metabolic

Reactions
1. NADH + Dihydroxyacetone phosphate + Hydrogen Ion => NAD + Glycerol 3-phosphate; enzyme: Glycerol-3-phosphate dehydrogenase [NAD(+)], cytoplasmic (GPD1)
2. Heneicosanoyl-CoA + Glycerol 3-phosphate => Coenzyme A + LPA(21:0/0:0); enzyme: Glycerol-3-phosphate acyltransferase 1, mitochondrial (GPAM)
3. Anteisopentadecanoyl-CoA + LPA(21:0/0:0) => Coenzyme A + PA(21:0/a-15:0); enzyme: 1-acyl-sn-glycerol-3-phosphate acyltransferase alpha (AGPAT1)
4. Water + PA(21:0/a-15:0) => DG(21:0/a-15:0/0:0) + Phosphate; enzyme: Phosphatidate phosphatase LPIN1 (LPIN1)
5. DG(21:0/a-15:0/0:0) + Isododecanoyl-CoA => Coenzyme A + TG(21:0/a-15:0/i-12:0); enzyme: Diacylglycerol O-acyltransferase 1 (DGAT1)

Linked pathways
Glycolysis via Dihydroxyacetone phosphate

Proteins
Glycerol-3-phosphate acyltransferase 1, mitochondrial (GPAM, Q9HCL2); Glycerol-3-phosphate dehydrogenase [NAD(+)], cytoplasmic (GPD1, P21695); 1-acyl-sn-glycerol-3-phosphate acyltransferase alpha (AGPAT1, Q99943); Diacylglycerol O-acyltransferase 1 (DGAT1, O75907); Phosphatidate phosphatase LPIN1 (LPIN1, Q14693)

Metabolites
Anteisopentadecanoyl-CoA; Coenzyme A; DG(21:0/a-15:0/0:0); Dihydroxyacetone phosphate; Glycerol 3-phosphate; Heneicosanoyl-CoA; Hydrogen Ion; Isododecanoyl-CoA; LPA(21:0/0:0); NAD; NADH; PA(21:0/a-15:0); Phosphate; TG(21:0/a-15:0/i-12:0); Water

Summary
A triglyceride (TG, triacylglycerol, TAG, or triacylglyceride) is an ester derived from glycerol and three fatty acids. Triglycerides are the main constituents of body fat in humans and other animals, as well as vegetable fat. They are also present in the blood to enable the bidirectional transference of adipose fat and blood glucose from the liver, and are a major component of human skin oils. (Wikipedia) De novo biosynthesis of triglycerides is also known as the phosphatidic acid pathway, and it is mainly associated with the liver and adipose tissue. All membrane-localized enzymes are coloured dark green in the image. First, dihydroxyacetone phosphate (or glycerone phosphate) from glycolysis is used by the cytosolic enzyme glycerol-3-phosphate dehydrogenase [NAD(+)] to synthesize sn-glycerol 3-phosphate. Second, the mitochondrial outer membrane enzyme glycerol-3-phosphate acyltransferase esterifies an acyl-group to the sn-1 position of sn-glycerol 3-phosphate to form 1-acyl-sn-glycerol 3-phosphate (lysophosphatidic acid or LPA). The next three steps are localized to the endoplasmic reticulum membrane. The enzyme 1-acyl-sn-glycerol-3-phosphate acyltransferase converts LPA into phosphatidic acid (1,2-diacyl-sn-glycerol 3-phosphate) by esterifying an acyl-group to the sn-2 position of the glycerol backbone. Next, magnesium-dependent phosphatidate phosphatase catalyzes the conversion of phosphatidic acid into diacylglycerol. Last, the enzyme diacylglycerol O-acyltransferase synthesizes triacylglycerol from diacylglycerol and a fatty acyl-CoA.

References
PMID 18238778, PMID 21873652, PMID 16214399, PMID 8944226, PMID 24549054, PMID 7772607, PMID 14702039, PMID 17974005